AGORA2 Enterococcus faecalis TX0312: Fructose and mannose metabolism
Organism: Enterococcus faecalis TX0312
21 reactions and 34 genes.

- ATP + Erythritol <-> ADP + D-Erythritol 4-phosphate in the cytosol. ATP:erythritol 4-phosphotransferase, encoded by HMPREF9508_RS04690 or WP_002357138.1.
- beta-D-fructofuranose 2,6-bisphosphate(4-) + Water -> D-Fructose 6-phosphate + hydrogenphosphate in the cytosol. Fructose-2, 6-Bisphosphate 2-Phosphatase (EC 3.1.3.46), encoded by HMPREF9508_RS11445 or WP_002392521.1. KEGG R02731; MetaNetX MNXR99466.
- ADP + D-Fructose 6-phosphate <-> AMP + D-Fructose 1,6-bisphosphate + proton in the cytosol. ADP:D-fructose-6-phosphate 1-phosphotransferase, encoded by HMPREF9508_RS03535 or WP_002355101.1.
- D-Fructose 6-phosphate + ITP(3-) <-> D-Fructose 1,6-bisphosphate + proton + IDP(3-) in the cytosol. ITP:D-fructose-6-phosphate 1-phosphotransferase, encoded by HMPREF9508_RS15045.
- D-Mannitol 1-phosphate + Nicotinamide adenine dinucleotide <-> D-Fructose 6-phosphate + proton + Nicotinamide adenine dinucleotide - reduced in the cytosol. mannitol-1-phosphate 5-dehydrogenase (EC 1.1.1.17), encoded by (WP_002355280.1 or HMPREF9508_RS09745) or (WP_002355280.1 or HMPREF9508_RS09745). MetaNetX MNXR83262.
- D-Mannose 6-phosphate <-> D-Fructose 6-phosphate in the cytosol. Mannose-6-Phosphate Isomerase (EC 5.3.1.8), encoded by WP_002356580.1 or HMPREF9508_RS07850. KEGG R01819; MetaNetX MNXR101382.
- Nicotinamide adenine dinucleotide + D-Sorbitol 6-phosphate <-> D-Fructose 6-phosphate + proton + Nicotinamide adenine dinucleotide - reduced in the cytosol. sorbitol-6-phosphate dehydrogenase (EC 1.1.1.140), encoded by (WP_002355987.1 or HMPREF9508_RS10285) or (HMPREF9508_RS10285 or WP_002355987.1). MetaNetX MNXR84172.
- D-Fructose 6-phosphate + UTP -> D-Fructose 1,6-bisphosphate + proton + UDP in the cytosol. UTP:D-Fructose-6-Phosphate 1-Phosphotransferase, encoded by HMPREF9508_RS15045. MetaNetX MNXR105312.
- ATP + L-fucose -> ADP + L-Fucose 1-phosphate + proton in the cytosol. Fucokinase (EC 2.7.1.52), encoded by HMPREF9508_RS15310 or WP_002363177.1 or WP_002355534.1 or HMPREF9508_RS15150. MetaNetX MNXR99595.
- ATP + D-Mannose -> ADP + proton + D-Mannose 6-phosphate in the cytosol. Hexokinase (D-Mannose:ATP) (EC 2.7.1.1, 2.7.1.7), no gene assigned. Rhea 11031; KEGG R01326; MetaNetX MNXR95795.
- D-Mannose 1-phosphate <-> D-Mannose 6-phosphate in the cytosol. Phosphomannomutase (EC 5.4.2.8), encoded by HMPREF9508_RS08425. Rhea 11143; KEGG R01818; MetaNetX MNXR101729.
- L-Rhamnose <-> L-Rhamnulose in the cytosol. L-rhamnose isomerase (EC 5.3.1.14), encoded by (HMPREF9508_RS09855 or WP_002355309.1) or (HMPREF9508_RS09855 or WP_002355309.1). MetaNetX MNXR4630.
- ATP + L-Rhamnulose -> ADP + proton + L-Rhamnulose 1-phosphate in the cytosol. rhamnulokinase (EC 2.7.1.5), encoded by HMPREF9508_RS09850 or WP_002381192.1. MetaNetX MNXR4631.
- L-Rhamnulose 1-phosphate <-> Dihydroxyacetone phosphate + (S)-lactaldehyde in the cytosol. Rhamnulose-1-phosphate aldolase (EC 4.1.2.19), encoded by HMPREF9508_RS09860 or WP_002363003.1. MetaNetX MNXR84117.
- D-Fructose 1-phosphate <-> Dihydroxyacetone phosphate + D-Glyceraldehyde in the cytosol. D-Fructose 1-Phosphate D-Glyceraldehyde-3-Phosphate-Lyase (EC 4.1.2.13), encoded by HMPREF9508_RS12035. Rhea 30854; KEGG R02568; MetaNetX MNXR99460.
- ATP + D-Glyceraldehyde -> ADP + Glyceraldehyde 3-phosphate + proton in the cytosol. Triokinase (EC 2.7.1.28), encoded by WP_002356517.1 or HMPREF9508_RS07595. KEGG R01059; MetaNetX MNXR104940.
- Water + Nicotinamide adenine dinucleotide + Salicylaldehyde <-> 2 proton + Nicotinamide adenine dinucleotide - reduced + Salicylic acid, o-Hydroxybenzoic acid in the cytosol. salicylaldehyde:NAD+ oxidoreductase, encoded by WP_002381968.1 or HMPREF9508_RS11980.
- D-glucose <-> D-Fructose in the cytosol. xylose isomerase (EC 5.3.1.5), encoded by WP_002357685.1 or HMPREF9508_RS13410. MetaNetX MNXR93649.
- ATP + D-Fructose -> ADP + D-Fructose 6-phosphate + proton in the cytosol. Hexokinase (D-Fructose:ATP) (EC 2.7.1.1, 2.7.1.4), encoded by HMPREF9508_RS12000 or WP_002385993.1. KEGG R00867; MetaNetX MNXR100614.
- ATP + D-Fructose -> ADP + D-Fructose 1-phosphate + proton in the cytosol. Ketohexokinase (EC 2.7.1.3), encoded by HMPREF9508_RS11105. Rhea 18148; KEGG R00866; MetaNetX MNXR100936.
- D-Tagatose 6-phosphate + UTP <-> proton + D-Tagatose 1,6-biphosphate + UDP in the cytosol. UTP:D-Tagatose 6-phosphate 1-phosphotransferase, encoded by HMPREF9508_RS15045.